A KEGG organism pathway
Organism: Corynebacterium pseudotuberculosis CS_10 (Prokaryotes > Bacteria > Actinomycetota > Corynebacterium)
The steps and any description are KEGG's general ones. This genome's genes are matched to them by orthology.

Genes:
- CPTB_00609: Sialidase [K01186; EC 3.2.1.18]

Name of this pathway: Other glycan degradation - Corynebacterium pseudotuberculosis CS_10
KEGG pathway cpsu00511
Class: Metabolism > Glycan biosynthesis and metabolism
